One subsystem of Zea_mays_SEED_model (dengxiao01/model_contorl), a genome-scale metabolic model of Zea mays: 3 reactions.
The model file names no subsystems; reactions are grouped by the subsystem or pathway that their identifiers have in BiGG, VMH, KEGG or MetaCyc, so a group may be only a fragment of its pathway.

- H+ + H2CO3 ⇌ H2O + CO2 in the cytosol_0. carbonate hydro lyase carbon dioxide forming (EC 4.2.1.1), encoded by unknown gene.
- H+ + H2CO3 ⇌ H2O + CO2 in the stroma_0. carbonate hydro lyase carbon dioxide forming d0 (EC 4.2.1.1), encoded by unknown gene.
- NADH + H+ + Nitrate → H2O + NAD + Nitrite in the cytosol_0. nitrite NAD plus oxidoreductase (EC 1.6.6.1, 1.7.1.1, 1.7.1.2), encoded by unknown gene.

Subsystem: Nitrogen metabolism